Starch and sucrose metabolism in Lactiplantibacillus plantarum 16
Subsystem of Lactobacillus plantarum 16 (Tjmoutinho/Lactobacillus), a genome-scale metabolic model of Lactiplantibacillus plantarum 16. It holds 8 reactions and 12 genes.
The model file names no subsystems; reactions are grouped by the subsystem or pathway that their identifiers have in BiGG, VMH, KEGG or MetaCyc, so a group may be only a fragment of its pathway.

1. ATP:alpha-D-glucose-1-phosphate adenylyltransferase, EC 2.7.7.27
   ATP + Glucose-1-phosphate <=> PPi + ADPglucose  (cytosol)
   Genes: 1327988_._3_._peg_._18 and 1327988_._3_._peg_._19

2. alpha,alpha-Trehalose:orthophosphate beta-D-glucosyltransferase, EC 2.4.1.64
   Phosphate + TRHL <=> D-Glucose + beta-D-Glucose 1-phosphate  (cytosol)
   Genes: 1327988_._3_._peg_._1378 or 1327988_._3_._peg_._163

3. Maltose:phosphate 1-beta-D-glucosyltransferase, EC 2.4.1.8
   Phosphate + Maltose <=> D-Glucose + beta-D-Glucose 1-phosphate  (cytosol)
   Genes: 1327988_._3_._peg_._1378 or 1327988_._3_._peg_._163

4. alpha,alpha-Trehalose-6-phosphate phosphoglucohydrolase, EC 3.2.1.122, 3.2.1.93
   H2O + Trehalose 6-phosphate <=> D-Glucose + D-glucose-6-phosphate  (cytosol)
   Genes: 1327988_._3_._peg_._233

5. Maltodextrin glucosidase (maltotriose), EC 2.4.1.8, 3.2.1.20
   H2O + Amylotriose <=> D-Glucose + Maltose  (cytosol)
   Genes: 1327988_._3_._peg_._156 or 1327988_._3_._peg_._172 or 1327988_._3_._peg_._175

6. maltose glucohydrolase, EC 3.2.1.20
   H2O + Maltose => 2 D-Glucose  (cytosol)
   Genes: (1327988_._3_._peg_._156 or 1327988_._3_._peg_._172 or 1327988_._3_._peg_._175) or 1327988_._3_._peg_._2834

7. beta-D-Glucose 1-phosphate 1,6-phosphomutase, EC 5.4.2.6
   beta-D-Glucose 1-phosphate <=> beta-D-Glucose 6-phosphate  (cytosol)
   Genes: (1327988_._3_._peg_._24 or 1327988_._3_._peg_._62) or (1327988_._3_._peg_._24 or 1327988_._3_._peg_._62)

8. 3-phospho-D-glyceroyl-phosphate:alpha-D-glucose-1-phosphate 6-phosphotransferase, EC 2.7.1.106
   H+ + Glucose-1-phosphate + 1,3-Bisphospho-D-glycerate <=> 3-Phosphoglycerate + alpha-D-glucose-1,6-biphosphate  (cytosol)
   Genes: 1327988_._3_._peg_._1521